Sulfur metabolism in Cutibacterium acnes SK137
Subsystem of 553199.9 (emmamglass/PATHGENN), a genome-scale metabolic model of Cutibacterium acnes SK137. It holds 4 reactions and 4 genes.
The model file names no subsystems; reactions are grouped by the subsystem or pathway that their identifiers have in BiGG, VMH, KEGG or MetaCyc, so a group may be only a fragment of its pathway.
Identifiers like pac:PPA0516 are KEGG genes, often of other species, which seem to stand in for this genome's matching genes.

1. dimethyl sulfide:menaquinone oxidoreductase, EC 1.8.5.3
   Methyl sulfide + H2O + mql7 ⇌ DMSO + Menaquinol  (cytosol)
   Genes: pac:PPA0516 or pak:HMPREF0675_3564 or pak:HMPREF0675_3562

2. thiosulfate:6-decylubiquinone oxidoreductase, EC 1.8.5.2
   Decylubiquinone + 2 H2S2O3 ⇌ Decylubiquinol + Tetrathionate  (cytosol)
   Genes: laj:A0128_00405

3. rxn40040_c
   5 H2O + 8 Cytochrome c3+ + H2S2O3 ⇌ 2 Sulfate + 11 H+ + 8 Cytochrome c2+  (cytosol)

4. L-Homocysteine Hydrogen-Sulfide-Lyase (Deaminating; 2-Oxobutanoate-Forming), EC 4.4.1.2
   H2O + Homocysteine → NH3 + H+ + 2-Oxobutyrate + H2S  (cytosol)